One subsystem of AGORA2 Staphylococcus aureus HI013, a genome-scale metabolic model of Staphylococcus aureus HI013, version 2.01: 24 reactions and 11 genes.

1. Hydroxybenzoate octaprenyltransferase, EC 2.5.1.39
   4-hydroxybenzoate + all-trans-Octaprenyl diphosphate → 3-Octaprenyl-4-hydroxybenzoate + Diphosphate  (cytosol)
   MetaNetX MNXR55621

2. Octaprenyl-hydroxybenzoate decarboxylase, EC 4.1.1.-
   3-Octaprenyl-4-hydroxybenzoate + H+ → 2-Octaprenylphenol + CO2  (cytosol)
   MetaNetX MNXR3978

3. 2-Octaprenylphenol hydroxylase (anaerobic)
   2-Octaprenylphenol + 2 ATP + 3 H2O + NAD+ → 2-Octaprenyl-6-hydroxyphenol + 2 ADP + 3 H+ + NADH + 2 phosphate  (cytosol)
   MetaNetX MNXR3981

4. 2-octaprenyl-6-hydroxyphenol methylase, EC 2.1.1.222, 2.1.1.64
   2-Octaprenyl-6-hydroxyphenol + S-Adenosyl-L-methionine → 2-Octaprenyl-6-methoxyphenol + S-Adenosyl-L-homocysteine + H+  (cytosol)
   MetaNetX MNXR3953

5. 2-octaprenyl-6-methoxyphenol hydroxylase (anaerobic), EC 1.14.13.-
   2-Octaprenyl-6-methoxyphenol + 2 ATP + 3 H2O + NAD+ → 2-Octaprenyl-6-methoxy-1,4-benzoquinol + 2 ADP + 3 H+ + NADH + 2 phosphate  (cytosol)

6. 2-Octaprenyl-6-methoxy-benzoquinol methylase, EC 2.1.1.201
   2-Octaprenyl-6-methoxy-1,4-benzoquinol + S-Adenosyl-L-methionine → 2-Octaprenyl-3-methyl-6-methoxy- 1,4-benzoquinol + S-Adenosyl-L-homocysteine + H+  (cytosol)
   MetaNetX MNXR69584

7. 2-Octaprenyl-3-methyl-6-methoxy-1,4-benzoquinol hydroxylase (anaerobic), EC 1.14.13.-
   2-Octaprenyl-3-methyl-6-methoxy- 1,4-benzoquinol + 2 ATP + 3 H2O + NAD+ → 2-Octaprenyl-3-methyl-5-hydroxy-6-methoxy-1,4-benzoquinol + 2 ADP + 3 H+ + NADH + 2 phosphate  (cytosol)
   MetaNetX MNXR69587

8. 3-Dimethylubiquinonol 3-methyltransferase, EC 2.1.1.64
   2-Octaprenyl-3-methyl-5-hydroxy-6-methoxy-1,4-benzoquinol + S-Adenosyl-L-methionine → S-Adenosyl-L-homocysteine + H+ + Ubiquinol-8  (cytosol)
   MetaNetX MNXR1632

9. S-adenosylmethione,2-demthylmenaquinone methyltransferase (menaquinone 7)
   S-Adenosyl-L-homocysteine + Menaquinol 7 + NADP+ → 2-Demethylmenaquinone 7 + S-Adenosyl-L-methionine + NADPH  (cytosol)
   MetaNetX MNXR93929

10. 1,4-dihydroxy-2-naphthoate polyprenyltransferase, EC 2.5.1.74
   2-Demethylmenaquinone 7 + CO2 + NADH + Diphosphate → 1,4-Dihydroxy-2-naphthoate + all-trans-Heptaprenyl diphosphate + NAD+  (cytosol)
   MetaNetX MNXR79883

11. 1,4-dihydroxy-2-naphthoate octaprenyltransferase
   1,4-Dihydroxy-2-naphthoate + all-trans-Octaprenyl diphosphate → 2-Demethylmenaquinone 8 + CO2 + H+ + Diphosphate  (cytosol)
   Genes: 1157003.3.1534.peg

12. S-adenosylmethione:2-demthylmenaquinone methyltransferase (menaquinone 8)
   2-Demethylmenaquinone 8 + S-Adenosyl-L-methionine ⇌ S-Adenosyl-L-homocysteine + H+ + Menaquinone 8  (cytosol)
   Genes: 1157003.3.826.peg or 1157003.3.1971.peg
   MetaNetX MNXR68360

13. 1,4-dihydroxy-2-naphthoate octaprenyltransferase, EC 2.5.1.74
   1,4-Dihydroxy-2-naphthoate + H+ + all-trans-Octaprenyl diphosphate → 2-Demethylmenaquinol 8 + CO2 + Diphosphate  (cytosol)
   MetaNetX MNXR55224

14. S-adenosylmethione:2-demthylmenaquinole methyltransferase (menaquinone 8), EC 2.1.1.163
   2-Demethylmenaquinol 8 + S-Adenosyl-L-methionine → S-Adenosyl-L-homocysteine + H+ + Menaquinol 8  (cytosol)
   MetaNetX MNXR710

15. 2 succinyl 6 hydroxy 2 4 cyclohexadiene 1 carboxylate synthase, EC 4.2.99.20, 2.2.1.9
   2-Oxoglutarate + H+ + Isochorismate ⇌ 2-Succinyl-6-hydroxy-2,4-cyclohexadiene-1-carboxylate + CO2 + Pyruvate  (cytosol)
   MetaNetX MNXR27537

16. O-succinylbenzoate-CoA synthase, EC 4.2.1.-
   2-Succinyl-6-hydroxy-2,4-cyclohexadiene-1-carboxylate → H2O + o-Succinylbenzoate  (cytosol)
   Genes: 1157003.3.2353.peg
   MetaNetX MNXR4945

17. o-succinylbenzoate-CoA ligase, EC 6.2.1.26
   ATP + CoA + o-Succinylbenzoate → AMP + Diphosphate + O-Succinylbenzoyl-CoA  (cytosol)
   Genes: 1157003.3.2354.peg
   MetaNetX MNXR4944

18. 1,4-dihydroxy-2-naphthoyl-CoA synthase
   H+ + O-Succinylbenzoyl-CoA → 1,4-Dihydroxy-2-naphthoyl-CoA + H2O  (cytosol)
   Genes: SWA_RS11795

19. 1,4-dihydroxy-2-naphthoyl-CoA hydrolase
   1,4-Dihydroxy-2-naphthoyl-CoA + H2O → CoA + 1,4-Dihydroxy-2-naphthoate + H+  (cytosol)
   Genes: 1157003.3.1437.peg

20. naphthoate synthase, EC 4.1.3.36
   O-Succinylbenzoyl-CoA → CoA + 1,4-Dihydroxy-2-naphthoate  (cytosol)
   Genes: 1157003.3.1538.peg
   MetaNetX MNXR3857

21. 4-hydroxybenzoate:pyruvate ligase, reversible
   4-hydroxybenzoate + Pyruvate ⇌ chorismate  (cytosol)

22. isochorismate synthase, EC 5.4.99.6
   chorismate ⇌ Isochorismate  (cytosol)
   Genes: 1157003.3.1535.peg
   MetaNetX MNXR3070

23. 2-succinyl-5-enolpyruvyl-6-hydroxy-3-cyclohexene-1-carboxylic-acid synthase, EC 2.2.1.9
   2-Oxoglutarate + H+ + Isochorismate → 2-Succinyl-5-enolpyruvyl-6-hydroxy-3-cyclohexene-1-carboxylate + CO2  (cytosol)
   Genes: 1157003.3.1536.peg
   MetaNetX MNXR57284

24. 2-succinyl-6-hydroxy-2,4-cyclohexadiene-1-carboxylate synthase, EC 4.2.99.20
   2-Succinyl-5-enolpyruvyl-6-hydroxy-3-cyclohexene-1-carboxylate → 2-Succinyl-6-hydroxy-2,4-cyclohexadiene-1-carboxylate + Pyruvate  (cytosol)
   Genes: 1157003.3.1537.peg
   MetaNetX MNXR57288

Genes: 1157003.3.826.peg, 1157003.3.1971.peg, 1157003.3.1534.peg, SWA_RS11795, 1157003.3.1535.peg, 1157003.3.1437.peg, 1157003.3.1538.peg, 1157003.3.1536.peg, 1157003.3.1537.peg, 1157003.3.2354.peg, 1157003.3.2353.peg

Subsystem: Ubiquinone and other terpenoid-quinone biosynthesis